One subsystem of CC (cumbof/muODE), a genome-scale metabolic model of an organism or community that the file does not name: 6 reactions and 10 genes.

- NADP + Ethanol <-> H+ + NADPH + Acetaldehyde in the cytosol. Ethanol:NADP+ oxidoreductase (EC 1.1.1.2), encoded by CP102277_1_1057 or CP102277_1_1377 or CP102277_1_2058 or CP102277_1_2149 or CP102277_1_2220 or CP102277_1_2227 or CP102277_1_2736 or CP102277_1_2831.
- NADP + Glycerol <-> H+ + NADPH + D-Glyceraldehyde in the cytosol. Glycerol:NADP+ oxidoreductase (EC 1.1.1.2), encoded by CP102277_1_1057 or CP102277_1_1377 or CP102277_1_2033 or CP102277_1_2058 or CP102277_1_2149 or CP102277_1_2220 or CP102277_1_2227 or CP102277_1_2736 or CP102277_1_2831.
- NADPH + Mevaldate -> NADP + Mevalonic acid in the cytosol. (R)-Mevalonate:NADP+ oxidoreductase (EC 1.1.1.2), encoded by CP102277_1_1057 or CP102277_1_1377 or CP102277_1_2058 or CP102277_1_2149 or CP102277_1_2220 or CP102277_1_2227 or CP102277_1_2736 or CP102277_1_2831.
- D-Xylonate -> H2O + 2-Dehydro-3-deoxy-D-xylonate in the cytosol. D-Xylonate hydro-lyase (EC 4.2.1.82), encoded by CP102277_1_1963.
- NADP + Tryptophol <-> H+ + NADPH + Indoleacetaldehyde in the cytosol. indole-3-ethanol:NADP+ oxidoreductase (EC 1.1.1.2), encoded by CP102277_1_1057 or CP102277_1_1377 or CP102277_1_2058 or CP102277_1_2149 or CP102277_1_2220 or CP102277_1_2227 or CP102277_1_2736 or CP102277_1_2831.
- NADP + 6-Hydroxyhexanoate <-> H+ + NADPH + 6-Oxohexanoate in the cytosol. 6-Hydroxyhexanoate:NADP+ oxidoreductase (EC 1.1.1.2), encoded by CP102277_1_1057 or CP102277_1_1377 or CP102277_1_2058 or CP102277_1_2149 or CP102277_1_2220 or CP102277_1_2227 or CP102277_1_2736 or CP102277_1_2831.

Genes: CP102277_1_1057, CP102277_1_1377, CP102277_1_2058, CP102277_1_2149, CP102277_1_2220, CP102277_1_2227, CP102277_1_2736, CP102277_1_2831, CP102277_1_2033, CP102277_1_1963

Subsystem: ethylene glycol biosynthesis (engineered)